One subsystem of EMBL GEMs Dielma fastidiosa JC13, a genome-scale metabolic model of Dielma fastidiosa JC13: 8 reactions and 5 genes.
The model file names no subsystems; reactions are grouped by the subsystem or pathway that their identifiers have in BiGG, VMH, KEGG or MetaCyc, so a group may be only a fragment of its pathway.

1. Calcium transport via ABC system, EC 3.6.3.8
   ATP [cytosol] + H2O [cytosol] + Calcium [extracellular space] -> ADP [cytosol] + Calcium [cytosol] + H+ [cytosol] + Phosphate [cytosol]
   Genes: WP_022936882.1

2. Cytochrome oxidase bd (ubiquinol-8: 2 protons)
   2 H+ [cytosol] + 0.5 O2 [cytosol] + Ubiquinol-8 [cytosol] -> H2O [cytosol] + Ubiquinone-8 [cytosol] + 2 H+ [extracellular space]

3. Cytochrome oxidase bo3 (ubiquinol-8: 4 protons) (periplasm)
   4 H+ [cytosol] + 0.5 O2 [cytosol] + Ubiquinol-8 [cytosol] -> H2O [cytosol] + Ubiquinone-8 [cytosol] + 4 H+ [periplasm]

4. L-Lactate dehydrogenase (ubiquinone), EC 1.1.2.3
   L-Lactate + Ubiquinone-8 -> Pyruvate + Ubiquinol-8  (cytosol)
   Genes: WP_022939021.1

5. Thioredoxin reductase (NADPH), EC 1.8.1.9
   H+ + Nicotinamide adenine dinucleotide phosphate - reduced + Oxidized thioredoxin -> Nicotinamide adenine dinucleotide phosphate + Reduced thioredoxin  (cytosol)
   Genes: WP_022936980.1 or WP_022937886.1 or WP_022938630.1

6. L-Lactate dehydrogenase (menaquinone), EC 1.1.2.3
   L-Lactate + Menaquinone 8 -> Menaquinol 8 + Pyruvate  (cytosol)
   Genes: WP_022939021.1

7. Thiosulfate Dehydrogenase menaquinone 8  periplasm
   Menaquinol 8 [cytosol] + 2 H+ [periplasm] + Thiosulfate [periplasm] -> 2 H+ [cytosol] + Menaquinone 8 [cytosol] + Hydrogen sulfide [periplasm] + Sulfite [periplasm]

8. Trithionate Reductase
   Menaquinol 8 [cytosol] + Trithionate [periplasm] -> 4 H+ [cytosol] + Menaquinone 8 [cytosol] + Sulfite [periplasm] + Thiosulfate [periplasm]

Subsystem: Oxidative Phosphorylation